Pantothenate and CoA biosynthesis in Liquorilactobacillus sucicola DSM 21376 = JCM 15457
Subsystem of Lactobacillus sucicola DSM 21376 = JCM 15457 (Tjmoutinho/Lactobacillus), a genome-scale metabolic model of Liquorilactobacillus sucicola DSM 21376 = JCM 15457. It holds 13 reactions and 8 genes.
The model file names no subsystems; reactions are grouped by the subsystem or pathway that their identifiers have in BiGG, VMH, KEGG or MetaCyc, so a group may be only a fragment of its pathway.

reaction | equation | compartment | EC | gene rule | PMID
ATP:pantothenate 4'-phosphotransferase | ATP + PAN <=> ADP + H+ + 4-phosphopantothenate | cytosol | 2.7.1.33 | 1423806_._3_._peg_._856 or 1423806_._3_._peg_._856 | -
(R)-4'-Phosphopantothenate:L-cysteine ligase | CTP + L-Cysteine + 4-phosphopantothenate => PPi + CMP + 2 H+ + (R)-4'-Phosphopantothenoyl-L-cysteine | cytosol | 6.3.2.5 | 1423806_._3_._peg_._1792 | -
ATP:pantothenate 4'-phosphotransferase | ATP + N-Pantothenoylcysteine <=> ADP + H+ + (R)-4'-Phosphopantothenoyl-L-cysteine | cytosol | 2.7.1.33 | 1423806_._3_._peg_._856 | -
N-[(R)-4'-Phosphopantothenoyl]-L-cysteine carboxy-lyase | H+ + (R)-4'-Phosphopantothenoyl-L-cysteine => CO2 + Phosphopantetheine | cytosol | 4.1.1.36 | 1423806_._3_._peg_._1792 and 1423806_._3_._peg_._1792 | -
ATP:pantetheine-4'-phosphate adenylyltransferase | ATP + Phosphopantetheine <=> PPi + Dephospho-CoA | cytosol | 2.7.7.3 | 1423806_._3_._peg_._1869 | -
ATP:dephospho-CoA 3'-phosphotransferase | ATP + Dephospho-CoA => ADP + CoA + H+ | cytosol | 2.7.1.24 | 1423806_._3_._peg_._1740 | -
ATP:pantothenate 4'-phosphotransferase | ATP + Pantetheine <=> ADP + H+ + Phosphopantetheine | cytosol | 2.7.1.33, 2.7.1.34 | 1423806_._3_._peg_._856 | -
(R)-4'-Phosphopantothenate:L-cysteine ligase | ATP + L-Cysteine + 4-phosphopantothenate => PPi + AMP + 2 H+ + (R)-4'-Phosphopantothenoyl-L-cysteine | cytosol | 6.3.2.5, 6.3.2.51 | 1423806_._3_._peg_._1792 | -
(R)-Pantoate:NADP+ 2-oxidoreductase | NADP + Pantoate <=> NADPH + H+ + 2-Dehydropantoate | cytosol | 1.1.1.169 | (1423806_._3_._peg_._957 or 1423806_._3_._peg_._958) or (1423806_._3_._peg_._957 or 1423806_._3_._peg_._958) | -
5,10-Methylenetetrahydrofolate:3-methyl-2-oxobutanoate hydroxymethyltransferase | H2O + 3-Methyl-2-oxobutanoate + 5-10-Methylenetetrahydrofolate <=> Tetrahydrofolate + 2-Dehydropantoate | cytosol | 2.1.2.11 | 1423806_._3_._peg_._1708 | -
CoA:apo-[acyl-carrier-protein] pantetheinephosphotransferase | CoA + apo-ACP => Adenosine 3-5-bisphosphate + ACP | cytosol | 2.7.8.-, 2.7.8.7 | - | -
2,3-Dihydroxy-3-methylbutanoate:NADP+ oxidoreductase (isomerizing) | NADPH + H+ + ALCTT => NADP + 2,3-Dihydroxy-isovalerate | cytosol | 1.1.1.86 | - | -
2,3-Dihydroxy-3-methylbutanoate hydro-lyase | 2,3-Dihydroxy-isovalerate => H2O + 3-Methyl-2-oxobutanoate | cytosol | 4.2.1.9 | 1423806_._3_._peg_._980 | -

Genes: 1423806_._3_._peg_._1792, 1423806_._3_._peg_._980, 1423806_._3_._peg_._1740, 1423806_._3_._peg_._1869, 1423806_._3_._peg_._856, 1423806_._3_._peg_._957, 1423806_._3_._peg_._958, 1423806_._3_._peg_._1708